Cardiolipin Biosynthesis CL(13:0/i-13:0/i-16:0/20:0) (SMP0197294, PW198987)

Organism: Homo sapiens
Category: Metabolite Pathway / Metabolic

Summary
Cardiolipin (CL) is an important component of the inner mitochondrial membrane where it constitutes about 20% of the total lipid composition. It is essential for the optimal function of numerous enzymes that are involved in mitochondrial energy metabolism (Wikipedia). Cardiolipin biosynthesis occurs mainly in the mitochondria, but there also exists an alternative synthesis route for CDP-diacylglycerol that takes place in the endoplasmic reticulum. This second route may supplement this pathway. All membrane-localized enzymes are coloured dark green in the image. First, dihydroxyacetone phosphate (or glycerone phosphate) from glycolysis is used by the cytosolic enzyme glycerol-3-phosphate dehydrogenase [NAD(+)] to synthesize sn-glycerol 3-phosphate. Second, the mitochondrial outer membrane enzyme glycerol-3-phosphate acyltransferase esterifies an acyl-group to the sn-1 position of sn-glycerol 3-phosphate to form 1-acyl-sn-glycerol 3-phosphate (lysophosphatidic acid or LPA). Third, the enzyme 1-acyl-sn-glycerol-3-phosphate acyltransferase converts LPA into phosphatidic acid (PA or 1,2-diacyl-sn-glycerol 3-phosphate) by esterifying an acyl-group to the sn-2 position of the glycerol backbone. PA is then transferred to the inner mitochondrial membrane to continue cardiolipin synthesis. Fourth, magnesium-dependent phosphatidate cytidylyltransferase catalyzes the conversion of PA into CDP-diacylglycerol. Fifth, CDP-diacylglycerol--glycerol-3-phosphate 3-phosphatidyltransferase synthesizes phosphatidylglycerophosphate (PGP). Sixth, phosphatidylglycerophosphatase and protein-tyrosine phosphatase dephosphorylates PGP to form phosphatidylglycerol (PG). Last, cardiolipin synthase catalyzes the synthesis of cardiolipin by transferring a phosphatidyl group from a second CDP-diacylglycerol to PG. It requires a divalent metal cation cofactor.

References
PMID 16678169, PMID 21173190, PMID 22409430, PMID 18238778, PMID 16460752, PMID 24549054, PMID 7772607, PMID 14702039, PMID 17974005